Rhodosporidium toruloides-GEM_v1.3.0 (SysBioChalmers/MESBcourse): Transport (part 8 of 17)
Organism: Rhodotorula toruloides NP11
2736 reactions and 194 genes.
The model file names no subsystems; reactions are grouped by the subsystem or pathway that their identifiers have in BiGG, VMH, KEGG or MetaCyc, so a group may be only a fragment of its pathway.

reaction | equation | compartment | EC | gene rule | PMID
LPI phospholipase B (18:0), cell envelope | 0.0099225 prot_M7X2Q1 [cytoplasm] + H2O [cell envelope] + 1-acylglycerophosphoinositol (18:0) [cell envelope] -> sn-glycero-3-phosphoinositol [cell envelope] + H+ [cell envelope] + stearate [cell envelope] | several | - | RHTO_04785 | -
1-phosphatidyl-1D-myo-inositol (1-18:0, 2-18:1) transport, ER membrane-cell envelope (reversible) | 1-phosphatidyl-1D-myo-inositol (1-18:0, 2-18:1) [cell envelope] -> 1-phosphatidyl-1D-myo-inositol (1-18:0, 2-18:1) [endoplasmic reticulum membrane] | several | - | - | -
1-phosphatidyl-1D-myo-inositol (1-18:0, 2-18:1) transport, ER membrane-nucleus | 1-phosphatidyl-1D-myo-inositol (1-18:0, 2-18:1) [endoplasmic reticulum membrane] -> 1-phosphatidyl-1D-myo-inositol (1-18:0, 2-18:1) [nucleus] | several | - | - | -
phosphatidylinositol 4-kinase (1-18:0, 2-18:1), nucleus | 13.5591 prot_M7WHH3 [cytoplasm] + ATP [nucleus] + 1-phosphatidyl-1D-myo-inositol (1-18:0, 2-18:1) [nucleus] -> ADP [nucleus] + H+ [nucleus] + 1-phosphatidyl-1D-myo-inositol 4-phosphate (1-18:0, 2-18:1) [nucleus] | several | - | RHTO_03971 | -
PI 4-P 5-kinase (1-18:0, 2-18:1), nucleus | 1.61914 prot_M7WPA3 [cytoplasm] + ATP [nucleus] + 1-phosphatidyl-1D-myo-inositol 4-phosphate (1-18:0, 2-18:1) [nucleus] -> ADP [nucleus] + H+ [nucleus] + 1-phosphatidyl-1D-myo-inositol 4,5-bisphosphate (1-18:0, 2-18:1) [nucleus] | several | - | RHTO_00646 | -
PI 4,5-P2 phospholipase C (1-18:0, 2-18:1), nucleus | 0.033748 prot_M7XIS4 [cytoplasm] + H2O [nucleus] + 1-phosphatidyl-1D-myo-inositol 4,5-bisphosphate (1-18:0, 2-18:1) [nucleus] -> 1D-myo-inositol 1,4,5-trisphosphate [nucleus] + H+ [nucleus] + diglyceride (1-18:0, 2-18:1) [nucleus] | several | - | RHTO_03876 | -
1-phosphatidyl-1D-myo-inositol 4,5-bisphosphate (1-18:0, 2-18:1) transport, cytoplasm-nucleus (reversible) | 1-phosphatidyl-1D-myo-inositol 4,5-bisphosphate (1-18:0, 2-18:1) [nucleus] -> 1-phosphatidyl-1D-myo-inositol 4,5-bisphosphate (1-18:0, 2-18:1) [cytoplasm] | several | - | - | -
1-phosphatidyl-1D-myo-inositol 4,5-bisphosphate (1-18:0, 2-18:1) transport, cytoplasm-cell envelope | 1-phosphatidyl-1D-myo-inositol 4,5-bisphosphate (1-18:0, 2-18:1) [cytoplasm] -> 1-phosphatidyl-1D-myo-inositol 4,5-bisphosphate (1-18:0, 2-18:1) [cell envelope] | several | - | - | -
1-phosphatidyl-1D-myo-inositol 4,5-bisphosphate (1-18:0, 2-18:1) transport, cytoplasm-cell envelope (reversible) | 1-phosphatidyl-1D-myo-inositol 4,5-bisphosphate (1-18:0, 2-18:1) [cell envelope] -> 1-phosphatidyl-1D-myo-inositol 4,5-bisphosphate (1-18:0, 2-18:1) [cytoplasm] | several | - | - | -
1-phosphatidyl-1D-myo-inositol 4,5-bisphosphate (1-18:0, 2-18:1) transport, cytoplasm-endoplasmic reticulum membrane | 1-phosphatidyl-1D-myo-inositol 4,5-bisphosphate (1-18:0, 2-18:1) [cytoplasm] -> 1-phosphatidyl-1D-myo-inositol 4,5-bisphosphate (1-18:0, 2-18:1) [endoplasmic reticulum membrane] | several | - | - | -
1-phosphatidyl-1D-myo-inositol 4,5-bisphosphate (1-18:0, 2-18:1) transport, cytoplasm-endoplasmic reticulum membrane (reversible) | 1-phosphatidyl-1D-myo-inositol 4,5-bisphosphate (1-18:0, 2-18:1) [endoplasmic reticulum membrane] -> 1-phosphatidyl-1D-myo-inositol 4,5-bisphosphate (1-18:0, 2-18:1) [cytoplasm] | several | - | - | -
1-phosphatidyl-1D-myo-inositol 4,5-bisphosphate (1-18:0, 2-18:1) transport, cytoplasm-nucleus | 1-phosphatidyl-1D-myo-inositol 4,5-bisphosphate (1-18:0, 2-18:1) [cytoplasm] -> 1-phosphatidyl-1D-myo-inositol 4,5-bisphosphate (1-18:0, 2-18:1) [nucleus] | several | - | - | -
1-phosphatidyl-1D-myo-inositol (1-18:0, 2-18:1) transport, ER membrane-nucleus (reversible) | 1-phosphatidyl-1D-myo-inositol (1-18:0, 2-18:1) [nucleus] -> 1-phosphatidyl-1D-myo-inositol (1-18:0, 2-18:1) [endoplasmic reticulum membrane] | several | - | - | -
1-phosphatidyl-1D-myo-inositol (1-18:0, 2-18:1) transport, ER membrane-cytoplasm | 1-phosphatidyl-1D-myo-inositol (1-18:0, 2-18:1) [endoplasmic reticulum membrane] -> 1-phosphatidyl-1D-myo-inositol (1-18:0, 2-18:1) [cytoplasm] | several | - | - | -
1-phosphatidyl-1D-myo-inositol (1-18:0, 2-18:1) transport, ER membrane-cytoplasm (reversible) | 1-phosphatidyl-1D-myo-inositol (1-18:0, 2-18:1) [cytoplasm] -> 1-phosphatidyl-1D-myo-inositol (1-18:0, 2-18:1) [endoplasmic reticulum membrane] | several | - | - | -
1-phosphatidyl-1D-myo-inositol (1-18:0, 2-18:1) [endoplasmic reticulum membrane] SLIME rxn | 1-phosphatidyl-1D-myo-inositol (1-18:0, 2-18:1) [endoplasmic reticulum membrane] -> 0.86512 1-phosphatidyl-1D-myo-inositol backbone [cytoplasm] + 0.28448 C18:0 chain [cytoplasm] + 0.28246 C18:1 chain [cytoplasm] | several | - | - | -
1-phosphatidyl-1D-myo-inositol 4-phosphate (1-18:0, 2-18:1) transport, cell envelope-endoplasmic reticulum membrane (reversible) | 1-phosphatidyl-1D-myo-inositol 4-phosphate (1-18:0, 2-18:1) [endoplasmic reticulum membrane] -> 1-phosphatidyl-1D-myo-inositol 4-phosphate (1-18:0, 2-18:1) [cell envelope] | several | - | - | -
1-phosphatidyl-1D-myo-inositol 3,5-bisphosphate (1-18:0, 2-18:1) transport, vacuolar membrane-cell envelope (reversible) | 1-phosphatidyl-1D-myo-inositol 3,5-bisphosphate (1-18:0, 2-18:1) [cell envelope] -> 1-phosphatidyl-1D-myo-inositol 3,5-bisphosphate (1-18:0, 2-18:1) [vacuolar membrane] | several | - | - | -
1-phosphatidyl-1D-myo-inositol (1-18:0, 2-18:1) transport, ER membrane-vacuolar membrane (reversible) | 1-phosphatidyl-1D-myo-inositol (1-18:0, 2-18:1) [vacuolar membrane] -> 1-phosphatidyl-1D-myo-inositol (1-18:0, 2-18:1) [endoplasmic reticulum membrane] | several | - | - | -
PS synthase (1-18:0, 2-18:1), endoplasmic reticulum membrane | 0.0274051 prot_M7X711 [cytoplasm] + CDP-diacylglycerol (1-18:0, 2-18:1) [endoplasmic reticulum membrane] + L-serine [endoplasmic reticulum membrane] -> H+ [endoplasmic reticulum membrane] + CMP [endoplasmic reticulum membrane] + phosphatidyl-L-serine (1-18:0, 2-18:1) [endoplasmic reticulum membrane] | several | - | RHTO_00574 | -
phosphatidyl-L-serine (1-18:0, 2-18:1) transport, ER membrane-mitochondrial membrane | phosphatidyl-L-serine (1-18:0, 2-18:1) [endoplasmic reticulum membrane] -> phosphatidyl-L-serine (1-18:0, 2-18:1) [mitochondrial membrane] | several | - | - | -
PS decarboxylase (1-18:0, 2-18:1), mitochondrial membrane | 0.0469742 prot_M7WX25 [cytoplasm] + H+ [mitochondrial membrane] + phosphatidyl-L-serine (1-18:0, 2-18:1) [mitochondrial membrane] -> carbon dioxide [mitochondrial membrane] + phosphatidylethanolamine (1-18:0, 2-18:1) [mitochondrial membrane] | several | - | RHTO_07994 | -
phosphatidyl-L-serine (1-18:0, 2-18:1) transport, ER membrane-mitochondrial membrane (reversible) | phosphatidyl-L-serine (1-18:0, 2-18:1) [mitochondrial membrane] -> phosphatidyl-L-serine (1-18:0, 2-18:1) [endoplasmic reticulum membrane] | several | - | - | -
phosphatidyl-L-serine (1-18:0, 2-18:1) transport, ER membrane-vacuolar membrane | phosphatidyl-L-serine (1-18:0, 2-18:1) [endoplasmic reticulum membrane] -> phosphatidyl-L-serine (1-18:0, 2-18:1) [vacuolar membrane] | several | - | - | -
PS decarboxylase (1-18:0, 2-18:1), vacuolar membrane | 2.02566 prot_M7WLZ2 [cytoplasm] + H+ [vacuolar membrane] + phosphatidyl-L-serine (1-18:0, 2-18:1) [vacuolar membrane] -> carbon dioxide [vacuolar membrane] + phosphatidylethanolamine (1-18:0, 2-18:1) [vacuolar membrane] | several | - | RHTO_01587 | -
phosphatidyl-L-serine (1-18:0, 2-18:1) transport, ER membrane-vacuolar membrane (reversible) | phosphatidyl-L-serine (1-18:0, 2-18:1) [vacuolar membrane] -> phosphatidyl-L-serine (1-18:0, 2-18:1) [endoplasmic reticulum membrane] | several | - | - | -
phosphatidyl-L-serine (1-18:0, 2-18:1) transport, ER membrane-cell envelope | phosphatidyl-L-serine (1-18:0, 2-18:1) [endoplasmic reticulum membrane] -> phosphatidyl-L-serine (1-18:0, 2-18:1) [cell envelope] | several | - | - | -
PS phospholipase B (1-18:0, 2-18:1), cell envelope | 0.0099225 prot_M7X2Q1 [cytoplasm] + H2O [cell envelope] + phosphatidyl-L-serine (1-18:0, 2-18:1) [cell envelope] -> H+ [cell envelope] + oleate [cell envelope] + 1-acylglycerophosphoserine (18:0) [cell envelope] | several | - | RHTO_04785 | -
LPS phospholipase B (18:0), cell envelope | 0.0099225 prot_M7X2Q1 [cytoplasm] + H2O [cell envelope] + 1-acylglycerophosphoserine (18:0) [cell envelope] -> H+ [cell envelope] + stearate [cell envelope] + sn-glycero-3-phosphoserine [cell envelope] | several | - | RHTO_04785 | -
phosphatidyl-L-serine (1-18:0, 2-18:1) transport, ER membrane-cell envelope (reversible) | phosphatidyl-L-serine (1-18:0, 2-18:1) [cell envelope] -> phosphatidyl-L-serine (1-18:0, 2-18:1) [endoplasmic reticulum membrane] | several | - | - | -
phosphatidyl-L-serine (1-18:0, 2-18:1) [endoplasmic reticulum membrane] SLIME rxn | phosphatidyl-L-serine (1-18:0, 2-18:1) [endoplasmic reticulum membrane] -> 0.79006 phosphatidyl-L-serine backbone [endoplasmic reticulum membrane] + 0.28448 C18:0 chain [cytoplasm] + 0.28246 C18:1 chain [cytoplasm] | several | - | - | -
CDP transport, cytoplasm-ER membrane (reversible) | CDP [endoplasmic reticulum membrane] -> CDP [cytoplasm] | several | - | - | -
CDP transport | CDP [cytoplasm] -> CDP [nucleus] | several | - | - | -
CDP transport (reversible) | CDP [nucleus] -> CDP [cytoplasm] | several | - | - | -
CDP transport, cytoplasm-ER membrane | CDP [cytoplasm] -> CDP [endoplasmic reticulum membrane] | several | - | - | -
PA kinase (1-18:0, 2-18:1), vacuolar membrane | 0.684661 prot_standard [cytoplasm] + phosphatidate (1-18:0, 2-18:1) [vacuolar membrane] + ATP [vacuolar membrane] -> ADP [vacuolar membrane] + 1,2-diacylglycerol 3-diphosphate (1-18:0, 2-18:1) [vacuolar membrane] | several | - | - | -
DGPP phosphatase (1-18:0, 2-18:1), vacuolar membrane | 0.556899 prot_M7XV48 [cytoplasm] + H2O [vacuolar membrane] + 1,2-diacylglycerol 3-diphosphate (1-18:0, 2-18:1) [vacuolar membrane] -> phosphate [vacuolar membrane] + phosphatidate (1-18:0, 2-18:1) [vacuolar membrane] + H+ [vacuolar membrane] | several | - | RHTO_06122 | -
phosphatidate (1-18:0, 2-18:1) transport, ER membrane-vacuolar membrane (reversible) | phosphatidate (1-18:0, 2-18:1) [vacuolar membrane] -> phosphatidate (1-18:0, 2-18:1) [endoplasmic reticulum membrane] | several | - | - | -
PA kinase (1-18:0, 2-18:1), vacuolar membrane (reversible) | 0.684661 prot_standard [cytoplasm] + ADP [vacuolar membrane] + 1,2-diacylglycerol 3-diphosphate (1-18:0, 2-18:1) [vacuolar membrane] -> phosphatidate (1-18:0, 2-18:1) [vacuolar membrane] + ATP [vacuolar membrane] | several | - | - | -
phosphatidylcholine (1-18:0, 2-18:1) transport, ER membrane-cell envelope (reversible) | phosphatidylcholine (1-18:0, 2-18:1) [cell envelope] -> phosphatidylcholine (1-18:0, 2-18:1) [endoplasmic reticulum membrane] | several | - | - | -
1-acylglycerophosphoethanolamine (16:0) transport, ER membrane-lipid particle | 1-acylglycerophosphoethanolamine (16:0) [endoplasmic reticulum membrane] -> 1-acylglycerophosphoethanolamine (16:0) [lipid particle] | several | - | - | -
1-acylglycerophosphoethanolamine (16:0) transport, ER membrane-lipid particle (reversible) | 1-acylglycerophosphoethanolamine (16:0) [lipid particle] -> 1-acylglycerophosphoethanolamine (16:0) [endoplasmic reticulum membrane] | several | - | - | -
lysoPE (1-16:0) linoleoyl-CoA acyltransferase, lipid particle | linoleoyl-CoA [lipid particle] + 11.9317 prot_M7XUQ9 [cytoplasm] + 1-acylglycerophosphoethanolamine (16:0) [lipid particle] -> phosphatidylethanolamine (1-16:0, 2-18:2) [lipid particle] + coenzyme A [lipid particle] | several | - | RHTO_07037 | -
PE phospholipase A2 (1-16:0, 2-18:2), lipid particle | phosphatidylethanolamine (1-16:0, 2-18:2) [lipid particle] + 0.842117 prot_M7X1I9 [cytoplasm] + H2O [lipid particle] -> linoleate [lipid particle] + H+ [lipid particle] + 1-acylglycerophosphoethanolamine (16:0) [lipid particle] | several | - | RHTO_07034 | -
lysoPE (1-16:0) linolenoyl-CoA acyltransferase, lipid particle | linolenoyl-CoA [lipid particle] + 2.4025 prot_M7XUQ9 [cytoplasm] + 1-acylglycerophosphoethanolamine (16:0) [lipid particle] -> phosphatidylethanolamine (1-16:0, 2-18:3) [lipid particle] + coenzyme A [lipid particle] | several | - | RHTO_07037 | -
PE phospholipase A2 (1-16:0, 2-18:3), lipid particle | phosphatidylethanolamine (1-16:0, 2-18:3) [lipid particle] + 0.842117 prot_M7X1I9 [cytoplasm] + H2O [lipid particle] -> linolenate [lipid particle] + H+ [lipid particle] + 1-acylglycerophosphoethanolamine (16:0) [lipid particle] | several | - | RHTO_07034 | -
phosphatidylethanolamine (1-16:0, 2-18:3) transport, ER membrane-lipid particle (reversible) | phosphatidylethanolamine (1-16:0, 2-18:3) [lipid particle] -> phosphatidylethanolamine (1-16:0, 2-18:3) [endoplasmic reticulum membrane] | several | - | - | -
PE methyltransferase (1-16:0, 2-18:3), endoplasmic reticulum membrane | phosphatidylethanolamine (1-16:0, 2-18:3) [endoplasmic reticulum membrane] + 0.0306568 prot_M7WQ32 [cytoplasm] + S-adenosyl-L-methionine [endoplasmic reticulum membrane] -> phosphatidyl-N-methylethanolamine (1-16:0, 2-18:3) [endoplasmic reticulum membrane] + H+ [endoplasmic reticulum membrane] + S-adenosyl-L-homocysteine [endoplasmic reticulum membrane] | several | - | RHTO_03783 | -
phosphatidyl-N-methylethanolamine methyltransferase (1-16:0, 2-18:3), endoplasmic reticulum membrane | phosphatidyl-N-methylethanolamine (1-16:0, 2-18:3) [endoplasmic reticulum membrane] + 0.0306568 prot_M7WQ32 [cytoplasm] + S-adenosyl-L-methionine [endoplasmic reticulum membrane] -> phosphatidyl-N,N-dimethylethanolamine (1-16:0, 2-18:3) [endoplasmic reticulum membrane] + H+ [endoplasmic reticulum membrane] + S-adenosyl-L-homocysteine [endoplasmic reticulum membrane] | several | - | RHTO_03783 | -
phosphatidyl-N,N-dimethylethanolamine methyltransferase (1-16:0, 2-18:3), endoplasmic reticulum membrane | phosphatidyl-N,N-dimethylethanolamine (1-16:0, 2-18:3) [endoplasmic reticulum membrane] + 0.0306568 prot_M7WQ32 [cytoplasm] + S-adenosyl-L-methionine [endoplasmic reticulum membrane] -> phosphatidylcholine (1-16:0, 2-18:3) [endoplasmic reticulum membrane] + H+ [endoplasmic reticulum membrane] + S-adenosyl-L-homocysteine [endoplasmic reticulum membrane] | several | - | RHTO_03783 | -
phosphatidylethanolamine (1-16:0, 2-18:3) transport, ER membrane-cell envelope | phosphatidylethanolamine (1-16:0, 2-18:3) [endoplasmic reticulum membrane] -> phosphatidylethanolamine (1-16:0, 2-18:3) [cell envelope] | several | - | - | -
PE phospholipase B (1-16:0, 2-18:3), cell envelope | phosphatidylethanolamine (1-16:0, 2-18:3) [cell envelope] + 0.0099225 prot_M7X2Q1 [cytoplasm] + H2O [cell envelope] -> linolenate [cell envelope] + H+ [cell envelope] + 1-acylglycerophosphoethanolamine (16:0) [cell envelope] | several | - | RHTO_04785 | -
phosphatidylethanolamine (1-16:0, 2-18:3) transport, ER membrane-cell envelope (reversible) | phosphatidylethanolamine (1-16:0, 2-18:3) [cell envelope] -> phosphatidylethanolamine (1-16:0, 2-18:3) [endoplasmic reticulum membrane] | several | - | - | -
phosphatidylethanolamine (1-16:0, 2-18:3) transport, ER membrane-lipid particle | phosphatidylethanolamine (1-16:0, 2-18:3) [endoplasmic reticulum membrane] -> phosphatidylethanolamine (1-16:0, 2-18:3) [lipid particle] | several | - | - | -
phosphatidylethanolamine (1-16:0, 2-18:3) transport, ER membrane-mitochondrial membrane | phosphatidylethanolamine (1-16:0, 2-18:3) [endoplasmic reticulum membrane] -> phosphatidylethanolamine (1-16:0, 2-18:3) [mitochondrial membrane] | several | - | - | -
phosphatidylethanolamine (1-16:0, 2-18:3) transport, ER membrane-mitochondrial membrane (reversible) | phosphatidylethanolamine (1-16:0, 2-18:3) [mitochondrial membrane] -> phosphatidylethanolamine (1-16:0, 2-18:3) [endoplasmic reticulum membrane] | several | - | - | -
phosphatidylethanolamine (1-16:0, 2-18:3) transport, ER membrane-vacuolar membrane | phosphatidylethanolamine (1-16:0, 2-18:3) [endoplasmic reticulum membrane] -> phosphatidylethanolamine (1-16:0, 2-18:3) [vacuolar membrane] | several | - | - | -
phosphatidylethanolamine (1-16:0, 2-18:3) transport, ER membrane-vacuolar membrane (reversible) | phosphatidylethanolamine (1-16:0, 2-18:3) [vacuolar membrane] -> phosphatidylethanolamine (1-16:0, 2-18:3) [endoplasmic reticulum membrane] | several | - | - | -
phosphatidylethanolamine (1-16:0, 2-18:3) [endoplasmic reticulum membrane] SLIME rxn | phosphatidylethanolamine (1-16:0, 2-18:3) [endoplasmic reticulum membrane] -> 0.27843 C18:3 chain [cytoplasm] + 0.71396 phosphatidylethanolamine backbone [cytoplasm] + 0.25642 C16:0 chain [cytoplasm] | several | - | - | -
phosphatidylethanolamine (1-16:0, 2-18:2) transport, ER membrane-lipid particle (reversible) | phosphatidylethanolamine (1-16:0, 2-18:2) [lipid particle] -> phosphatidylethanolamine (1-16:0, 2-18:2) [endoplasmic reticulum membrane] | several | - | - | -
PE methyltransferase (1-16:0, 2-18:2), endoplasmic reticulum membrane | phosphatidylethanolamine (1-16:0, 2-18:2) [endoplasmic reticulum membrane] + 0.0306568 prot_M7WQ32 [cytoplasm] + S-adenosyl-L-methionine [endoplasmic reticulum membrane] -> phosphatidyl-N-methylethanolamine (1-16:0, 2-18:2) [endoplasmic reticulum membrane] + H+ [endoplasmic reticulum membrane] + S-adenosyl-L-homocysteine [endoplasmic reticulum membrane] | several | - | RHTO_03783 | -
phosphatidyl-N-methylethanolamine methyltransferase (1-16:0, 2-18:2), endoplasmic reticulum membrane | phosphatidyl-N-methylethanolamine (1-16:0, 2-18:2) [endoplasmic reticulum membrane] + 0.0306568 prot_M7WQ32 [cytoplasm] + S-adenosyl-L-methionine [endoplasmic reticulum membrane] -> phosphatidyl-N,N-dimethylethanolamine (1-16:0, 2-18:2) [endoplasmic reticulum membrane] + H+ [endoplasmic reticulum membrane] + S-adenosyl-L-homocysteine [endoplasmic reticulum membrane] | several | - | RHTO_03783 | -
phosphatidyl-N,N-dimethylethanolamine methyltransferase (1-16:0, 2-18:2), endoplasmic reticulum membrane | phosphatidyl-N,N-dimethylethanolamine (1-16:0, 2-18:2) [endoplasmic reticulum membrane] + 0.0306568 prot_M7WQ32 [cytoplasm] + S-adenosyl-L-methionine [endoplasmic reticulum membrane] -> phosphatidylcholine (1-16:0, 2-18:2) [endoplasmic reticulum membrane] + H+ [endoplasmic reticulum membrane] + S-adenosyl-L-homocysteine [endoplasmic reticulum membrane] | several | - | RHTO_03783 | -
phosphatidylethanolamine (1-16:0, 2-18:2) transport, ER membrane-cell envelope | phosphatidylethanolamine (1-16:0, 2-18:2) [endoplasmic reticulum membrane] -> phosphatidylethanolamine (1-16:0, 2-18:2) [cell envelope] | several | - | - | -
PE phospholipase B (1-16:0, 2-18:2), cell envelope | phosphatidylethanolamine (1-16:0, 2-18:2) [cell envelope] + 0.0099225 prot_M7X2Q1 [cytoplasm] + H2O [cell envelope] -> linoleate [cell envelope] + H+ [cell envelope] + 1-acylglycerophosphoethanolamine (16:0) [cell envelope] | several | - | RHTO_04785 | -
phosphatidylethanolamine (1-16:0, 2-18:2) transport, ER membrane-cell envelope (reversible) | phosphatidylethanolamine (1-16:0, 2-18:2) [cell envelope] -> phosphatidylethanolamine (1-16:0, 2-18:2) [endoplasmic reticulum membrane] | several | - | - | -
phosphatidylethanolamine (1-16:0, 2-18:2) transport, ER membrane-lipid particle | phosphatidylethanolamine (1-16:0, 2-18:2) [endoplasmic reticulum membrane] -> phosphatidylethanolamine (1-16:0, 2-18:2) [lipid particle] | several | - | - | -
phosphatidylethanolamine (1-16:0, 2-18:2) transport, ER membrane-mitochondrial membrane | phosphatidylethanolamine (1-16:0, 2-18:2) [endoplasmic reticulum membrane] -> phosphatidylethanolamine (1-16:0, 2-18:2) [mitochondrial membrane] | several | - | - | -
phosphatidylethanolamine (1-16:0, 2-18:2) transport, ER membrane-mitochondrial membrane (reversible) | phosphatidylethanolamine (1-16:0, 2-18:2) [mitochondrial membrane] -> phosphatidylethanolamine (1-16:0, 2-18:2) [endoplasmic reticulum membrane] | several | - | - | -
phosphatidylethanolamine (1-16:0, 2-18:2) transport, ER membrane-vacuolar membrane | phosphatidylethanolamine (1-16:0, 2-18:2) [endoplasmic reticulum membrane] -> phosphatidylethanolamine (1-16:0, 2-18:2) [vacuolar membrane] | several | - | - | -
phosphatidylethanolamine (1-16:0, 2-18:2) transport, ER membrane-vacuolar membrane (reversible) | phosphatidylethanolamine (1-16:0, 2-18:2) [vacuolar membrane] -> phosphatidylethanolamine (1-16:0, 2-18:2) [endoplasmic reticulum membrane] | several | - | - | -
phosphatidylethanolamine (1-16:0, 2-18:2) [endoplasmic reticulum membrane] SLIME rxn | phosphatidylethanolamine (1-16:0, 2-18:2) [endoplasmic reticulum membrane] -> 0.28044 C18:2 chain [cytoplasm] + 0.71597 phosphatidylethanolamine backbone [cytoplasm] + 0.25642 C16:0 chain [cytoplasm] | several | - | - | -
PA kinase (1-16:0, 2-18:1), vacuolar membrane | 0.684661 prot_standard [cytoplasm] + phosphatidate (1-16:0, 2-18:1) [vacuolar membrane] + ATP [vacuolar membrane] -> ADP [vacuolar membrane] + 1,2-diacylglycerol 3-diphosphate (1-16:0, 2-18:1) [vacuolar membrane] | several | - | - | -
DGPP phosphatase (1-16:0, 2-18:1), vacuolar membrane | 0.556899 prot_M7XV48 [cytoplasm] + H2O [vacuolar membrane] + 1,2-diacylglycerol 3-diphosphate (1-16:0, 2-18:1) [vacuolar membrane] -> phosphate [vacuolar membrane] + phosphatidate (1-16:0, 2-18:1) [vacuolar membrane] + H+ [vacuolar membrane] | several | - | RHTO_06122 | -
phosphatidate (1-16:0, 2-18:1) transport, ER membrane-vacuolar membrane (reversible) | phosphatidate (1-16:0, 2-18:1) [vacuolar membrane] -> phosphatidate (1-16:0, 2-18:1) [endoplasmic reticulum membrane] | several | - | - | -
PA kinase (1-16:0, 2-18:1), vacuolar membrane (reversible) | 0.684661 prot_standard [cytoplasm] + ADP [vacuolar membrane] + 1,2-diacylglycerol 3-diphosphate (1-16:0, 2-18:1) [vacuolar membrane] -> phosphatidate (1-16:0, 2-18:1) [vacuolar membrane] + ATP [vacuolar membrane] | several | - | - | -
phosphatidylcholine (1-18:0, 2-18:3) transport, ER membrane-cell envelope | phosphatidylcholine (1-18:0, 2-18:3) [endoplasmic reticulum membrane] -> phosphatidylcholine (1-18:0, 2-18:3) [cell envelope] | several | - | - | -
PC phospholipase B (1-18:0, 2-18:3), cell envelope | phosphatidylcholine (1-18:0, 2-18:3) [cell envelope] + 0.0099225 prot_M7X2Q1 [cytoplasm] + H2O [cell envelope] -> linolenate [cell envelope] + H+ [cell envelope] + 1-acylglycerophosphocholine (18:0) [cell envelope] | several | - | RHTO_04785 | -
PC phospholipase D (1-18:0, 2-18:3), cell envelope | phosphatidylcholine (1-18:0, 2-18:3) [cell envelope] + 0.150903 prot_M7X6P0 [cytoplasm] + H2O [cell envelope] -> phosphatidate (1-18:0, 2-18:3) [cell envelope] + choline [cell envelope] + H+ [cell envelope] | several | - | RHTO_04526 | -
PC phospholipase D (1-18:0, 2-18:3), cell envelope | phosphatidylcholine (1-18:0, 2-18:3) [cell envelope] + 0.360377 prot_M7WKV3 [cytoplasm] + H2O [cell envelope] -> phosphatidate (1-18:0, 2-18:3) [cell envelope] + choline [cell envelope] + H+ [cell envelope] | several | - | RHTO_05769 | -
phosphatidylcholine (1-18:0, 2-18:3) transport, ER membrane-cell envelope (reversible) | phosphatidylcholine (1-18:0, 2-18:3) [cell envelope] -> phosphatidylcholine (1-18:0, 2-18:3) [endoplasmic reticulum membrane] | several | - | - | -
phosphatidylcholine (1-18:0, 2-18:3) transport, ER membrane-lipid particle | phosphatidylcholine (1-18:0, 2-18:3) [endoplasmic reticulum membrane] -> phosphatidylcholine (1-18:0, 2-18:3) [lipid particle] | several | - | - | -
phosphatidylcholine (1-18:0, 2-18:3) transport, ER membrane-lipid particle (reversible) | phosphatidylcholine (1-18:0, 2-18:3) [lipid particle] -> phosphatidylcholine (1-18:0, 2-18:3) [endoplasmic reticulum membrane] | several | - | - | -
phosphatidylcholine (1-18:0, 2-18:3) transport, ER membrane-mitochondrial membrane | phosphatidylcholine (1-18:0, 2-18:3) [endoplasmic reticulum membrane] -> phosphatidylcholine (1-18:0, 2-18:3) [mitochondrial membrane] | several | - | - | -
phosphatidylcholine (1-18:0, 2-18:3) transport, ER membrane-mitochondrial membrane (reversible) | phosphatidylcholine (1-18:0, 2-18:3) [mitochondrial membrane] -> phosphatidylcholine (1-18:0, 2-18:3) [endoplasmic reticulum membrane] | several | - | - | -
phosphatidylcholine (1-18:0, 2-18:3) [endoplasmic reticulum membrane] SLIME rxn | phosphatidylcholine (1-18:0, 2-18:3) [endoplasmic reticulum membrane] -> 0.27843 C18:3 chain [cytoplasm] + 0.7681 phosphatidylcholine backbone [cytoplasm] + 0.28448 C18:0 chain [cytoplasm] | several | - | - | -
PI synthase (1-18:0, 2-18:3), endoplasmic reticulum membrane | CDP-diacylglycerol (1-18:0, 2-18:3) [endoplasmic reticulum membrane] + 0.55369 prot_M7X4H7 [cytoplasm] + myo-inositol [endoplasmic reticulum membrane] -> 1-phosphatidyl-1D-myo-inositol (1-18:0, 2-18:3) [endoplasmic reticulum membrane] + H+ [endoplasmic reticulum membrane] + CMP [endoplasmic reticulum membrane] | several | - | RHTO_02741 | -
1-phosphatidyl-1D-myo-inositol (1-18:0, 2-18:3) transport, ER membrane-cytoplasm | 1-phosphatidyl-1D-myo-inositol (1-18:0, 2-18:3) [endoplasmic reticulum membrane] -> 1-phosphatidyl-1D-myo-inositol (1-18:0, 2-18:3) [cytoplasm] | several | - | - | -
1-phosphatidyl-1D-myo-inositol (1-18:0, 2-18:3) transport, ER membrane-cytoplasm (reversible) | 1-phosphatidyl-1D-myo-inositol (1-18:0, 2-18:3) [cytoplasm] -> 1-phosphatidyl-1D-myo-inositol (1-18:0, 2-18:3) [endoplasmic reticulum membrane] | several | - | - | -
1-phosphatidyl-1D-myo-inositol (1-18:0, 2-18:3) transport, ER membrane-cell envelope | 1-phosphatidyl-1D-myo-inositol (1-18:0, 2-18:3) [endoplasmic reticulum membrane] -> 1-phosphatidyl-1D-myo-inositol (1-18:0, 2-18:3) [cell envelope] | several | - | - | -
phosphatidylinositol 4-kinase (1-18:0, 2-18:3), cell envelope | 1-phosphatidyl-1D-myo-inositol (1-18:0, 2-18:3) [cell envelope] + 9.8197 prot_M7XAF7 [cytoplasm] + ATP [cell envelope] -> 1-phosphatidyl-1D-myo-inositol 4-phosphate (1-18:0, 2-18:3) [cell envelope] + H+ [cell envelope] + ADP [cell envelope] | several | - | RHTO_02338 | -
PI 4-P 5-kinase (1-18:0, 2-18:3), cell envelope | 1-phosphatidyl-1D-myo-inositol 4-phosphate (1-18:0, 2-18:3) [cell envelope] + 1.61914 prot_M7WPA3 [cytoplasm] + ATP [cell envelope] -> 1-phosphatidyl-1D-myo-inositol 4,5-bisphosphate (1-18:0, 2-18:3) [cell envelope] + H+ [cell envelope] + ADP [cell envelope] | several | - | RHTO_00646 | -
PI 4,5-P2 phosphatase (1-18:0, 2-18:3), cell envelope | 1-phosphatidyl-1D-myo-inositol 4,5-bisphosphate (1-18:0, 2-18:3) [cell envelope] + 3.1697 prot_M7X4J7 [cytoplasm] + H2O [cell envelope] -> 1-phosphatidyl-1D-myo-inositol 4-phosphate (1-18:0, 2-18:3) [cell envelope] + phosphate [cell envelope] | several | - | RHTO_02964 | -
PI 4-P phosphatase (1-18:0, 2-18:3), cell envelope | 1-phosphatidyl-1D-myo-inositol 4-phosphate (1-18:0, 2-18:3) [cell envelope] + 3.1697 prot_M7X4J7 [cytoplasm] + H2O [cell envelope] -> 1-phosphatidyl-1D-myo-inositol (1-18:0, 2-18:3) [cell envelope] + phosphate [cell envelope] | several | - | RHTO_02964 | -
phosphatidylinositol 4-kinase (1-18:0, 2-18:3), cell envelope | 1-phosphatidyl-1D-myo-inositol (1-18:0, 2-18:3) [cell envelope] + 21.1475 prot_M7XXQ5 [cytoplasm] + ATP [cell envelope] -> 1-phosphatidyl-1D-myo-inositol 4-phosphate (1-18:0, 2-18:3) [cell envelope] + H+ [cell envelope] + ADP [cell envelope] | several | - | RHTO_02780 | -
1-phosphatidyl-1D-myo-inositol 4-phosphate (1-18:0, 2-18:3) transport, cell envelope-cytoplasm | 1-phosphatidyl-1D-myo-inositol 4-phosphate (1-18:0, 2-18:3) [cell envelope] -> 1-phosphatidyl-1D-myo-inositol 4-phosphate (1-18:0, 2-18:3) [cytoplasm] | several | - | - | -
1-phosphatidyl-1D-myo-inositol 4-phosphate (1-18:0, 2-18:3) transport, cell envelope-cytoplasm (reversible) | 1-phosphatidyl-1D-myo-inositol 4-phosphate (1-18:0, 2-18:3) [cytoplasm] -> 1-phosphatidyl-1D-myo-inositol 4-phosphate (1-18:0, 2-18:3) [cell envelope] | several | - | - | -
1-phosphatidyl-1D-myo-inositol 4-phosphate (1-18:0, 2-18:3) transport, cell envelope-endoplasmic reticulum membrane | 1-phosphatidyl-1D-myo-inositol 4-phosphate (1-18:0, 2-18:3) [cell envelope] -> 1-phosphatidyl-1D-myo-inositol 4-phosphate (1-18:0, 2-18:3) [endoplasmic reticulum membrane] | several | - | - | -
PI 4-P phosphatase (1-18:0, 2-18:3), endoplasmic reticulum membrane | 1-phosphatidyl-1D-myo-inositol 4-phosphate (1-18:0, 2-18:3) [endoplasmic reticulum membrane] + 3.1697 prot_M7X4J7 [cytoplasm] + H2O [endoplasmic reticulum membrane] -> 1-phosphatidyl-1D-myo-inositol (1-18:0, 2-18:3) [endoplasmic reticulum membrane] + phosphate [endoplasmic reticulum membrane] | several | - | RHTO_02964 | -
1-phosphatidyl-1D-myo-inositol (1-18:0, 2-18:3) transport, ER membrane-Golgi membrane | 1-phosphatidyl-1D-myo-inositol (1-18:0, 2-18:3) [endoplasmic reticulum membrane] -> 1-phosphatidyl-1D-myo-inositol (1-18:0, 2-18:3) [Golgi membrane] | several | - | - | -
IPC synthase (PI (1-18:0, 2-18:3) ceramide-1 (C24)) | 1-phosphatidyl-1D-myo-inositol (1-18:0, 2-18:3) [Golgi membrane] + 0.706979 prot_M7X1L0 [cytoplasm] + 0.574519 prot_M7XM72 [cytoplasm] + ceramide-1 (C24) [Golgi] -> diglyceride (1-18:0, 2-18:3) [Golgi membrane] + inositol-P-ceramide A (C24) [Golgi] | several | - | RHTO_02119 and RHTO_06200 | -
IPC synthase (PI (1-18:0, 2-18:3) ceramide-1 (C26)) | 1-phosphatidyl-1D-myo-inositol (1-18:0, 2-18:3) [Golgi membrane] + 2.84334 prot_M7X1L0 [cytoplasm] + 2.31061 prot_M7XM72 [cytoplasm] + ceramide-1 (C26) [Golgi] -> diglyceride (1-18:0, 2-18:3) [Golgi membrane] + inositol-P-ceramide A (C26) [Golgi] | several | - | RHTO_02119 and RHTO_06200 | -
phosphatidylinositol 4-kinase (1-18:0, 2-18:3), Golgi membrane | 1-phosphatidyl-1D-myo-inositol (1-18:0, 2-18:3) [Golgi membrane] + 2.20608 prot_M7WW46 [cytoplasm] + 21.1475 prot_M7XXQ5 [cytoplasm] + ATP [Golgi membrane] -> 1-phosphatidyl-1D-myo-inositol 4-phosphate (1-18:0, 2-18:3) [Golgi membrane] + H+ [Golgi membrane] + ADP [Golgi membrane] | several | - | RHTO_04987 and RHTO_02780 | -
PI 4-P phosphatase (1-18:0, 2-18:3), Golgi membrane | 1-phosphatidyl-1D-myo-inositol 4-phosphate (1-18:0, 2-18:3) [Golgi membrane] + 1.55988 prot_M7X5J7 [cytoplasm] + H2O [Golgi membrane] -> 1-phosphatidyl-1D-myo-inositol (1-18:0, 2-18:3) [Golgi membrane] + phosphate [Golgi membrane] | several | - | RHTO_03093 | -
phosphatidylinositol 4-kinase (1-18:0, 2-18:3), Golgi membrane | 1-phosphatidyl-1D-myo-inositol (1-18:0, 2-18:3) [Golgi membrane] + 13.5591 prot_M7WHH3 [cytoplasm] + ATP [Golgi membrane] -> 1-phosphatidyl-1D-myo-inositol 4-phosphate (1-18:0, 2-18:3) [Golgi membrane] + H+ [Golgi membrane] + ADP [Golgi membrane] | several | - | RHTO_03971 | -
PI 4-P phosphatase (1-18:0, 2-18:3), Golgi membrane | 1-phosphatidyl-1D-myo-inositol 4-phosphate (1-18:0, 2-18:3) [Golgi membrane] + 1.06128 prot_M7X3K9 [cytoplasm] + H2O [Golgi membrane] -> 1-phosphatidyl-1D-myo-inositol (1-18:0, 2-18:3) [Golgi membrane] + phosphate [Golgi membrane] | several | - | RHTO_06596 | -
1-phosphatidyl-1D-myo-inositol (1-18:0, 2-18:3) transport, ER membrane-Golgi membrane (reversible) | 1-phosphatidyl-1D-myo-inositol (1-18:0, 2-18:3) [Golgi membrane] -> 1-phosphatidyl-1D-myo-inositol (1-18:0, 2-18:3) [endoplasmic reticulum membrane] | several | - | - | -
1-phosphatidyl-1D-myo-inositol (1-18:0, 2-18:3) transport, ER membrane-nucleus | 1-phosphatidyl-1D-myo-inositol (1-18:0, 2-18:3) [endoplasmic reticulum membrane] -> 1-phosphatidyl-1D-myo-inositol (1-18:0, 2-18:3) [nucleus] | several | - | - | -
phosphatidylinositol 4-kinase (1-18:0, 2-18:3), nucleus | 1-phosphatidyl-1D-myo-inositol (1-18:0, 2-18:3) [nucleus] + 21.1475 prot_M7XXQ5 [cytoplasm] + ATP [nucleus] -> 1-phosphatidyl-1D-myo-inositol 4-phosphate (1-18:0, 2-18:3) [nucleus] + ADP [nucleus] + H+ [nucleus] | several | - | RHTO_02780 | -
PI 4-P 5-kinase (1-18:0, 2-18:3), nucleus | 1-phosphatidyl-1D-myo-inositol 4-phosphate (1-18:0, 2-18:3) [nucleus] + 1.61914 prot_M7WPA3 [cytoplasm] + ATP [nucleus] -> 1-phosphatidyl-1D-myo-inositol 4,5-bisphosphate (1-18:0, 2-18:3) [nucleus] + ADP [nucleus] + H+ [nucleus] | several | - | RHTO_00646 | -
PI 4,5-P2 phospholipase C (1-18:0, 2-18:3), nucleus | 1-phosphatidyl-1D-myo-inositol 4,5-bisphosphate (1-18:0, 2-18:3) [nucleus] + 0.033748 prot_M7XIS4 [cytoplasm] + H2O [nucleus] -> diglyceride (1-18:0, 2-18:3) [nucleus] + 1D-myo-inositol 1,4,5-trisphosphate [nucleus] + H+ [nucleus] | several | - | RHTO_03876 | -
1-phosphatidyl-1D-myo-inositol 4,5-bisphosphate (1-18:0, 2-18:3) transport, cytoplasm-nucleus (reversible) | 1-phosphatidyl-1D-myo-inositol 4,5-bisphosphate (1-18:0, 2-18:3) [nucleus] -> 1-phosphatidyl-1D-myo-inositol 4,5-bisphosphate (1-18:0, 2-18:3) [cytoplasm] | several | - | - | -
1-phosphatidyl-1D-myo-inositol 4,5-bisphosphate (1-18:0, 2-18:3) transport, cytoplasm-cell envelope | 1-phosphatidyl-1D-myo-inositol 4,5-bisphosphate (1-18:0, 2-18:3) [cytoplasm] -> 1-phosphatidyl-1D-myo-inositol 4,5-bisphosphate (1-18:0, 2-18:3) [cell envelope] | several | - | - | -
1-phosphatidyl-1D-myo-inositol 4,5-bisphosphate (1-18:0, 2-18:3) transport, cytoplasm-cell envelope (reversible) | 1-phosphatidyl-1D-myo-inositol 4,5-bisphosphate (1-18:0, 2-18:3) [cell envelope] -> 1-phosphatidyl-1D-myo-inositol 4,5-bisphosphate (1-18:0, 2-18:3) [cytoplasm] | several | - | - | -
1-phosphatidyl-1D-myo-inositol 4,5-bisphosphate (1-18:0, 2-18:3) transport, cytoplasm-endoplasmic reticulum membrane | 1-phosphatidyl-1D-myo-inositol 4,5-bisphosphate (1-18:0, 2-18:3) [cytoplasm] -> 1-phosphatidyl-1D-myo-inositol 4,5-bisphosphate (1-18:0, 2-18:3) [endoplasmic reticulum membrane] | several | - | - | -
1-phosphatidyl-1D-myo-inositol 4,5-bisphosphate (1-18:0, 2-18:3) transport, cytoplasm-endoplasmic reticulum membrane (reversible) | 1-phosphatidyl-1D-myo-inositol 4,5-bisphosphate (1-18:0, 2-18:3) [endoplasmic reticulum membrane] -> 1-phosphatidyl-1D-myo-inositol 4,5-bisphosphate (1-18:0, 2-18:3) [cytoplasm] | several | - | - | -
1-phosphatidyl-1D-myo-inositol 4,5-bisphosphate (1-18:0, 2-18:3) transport, cytoplasm-nucleus | 1-phosphatidyl-1D-myo-inositol 4,5-bisphosphate (1-18:0, 2-18:3) [cytoplasm] -> 1-phosphatidyl-1D-myo-inositol 4,5-bisphosphate (1-18:0, 2-18:3) [nucleus] | several | - | - | -
phosphatidylinositol 4-kinase (1-18:0, 2-18:3), nucleus | 1-phosphatidyl-1D-myo-inositol (1-18:0, 2-18:3) [nucleus] + 13.5591 prot_M7WHH3 [cytoplasm] + ATP [nucleus] -> 1-phosphatidyl-1D-myo-inositol 4-phosphate (1-18:0, 2-18:3) [nucleus] + ADP [nucleus] + H+ [nucleus] | several | - | RHTO_03971 | -
1-phosphatidyl-1D-myo-inositol (1-18:0, 2-18:3) transport, ER membrane-nucleus (reversible) | 1-phosphatidyl-1D-myo-inositol (1-18:0, 2-18:3) [nucleus] -> 1-phosphatidyl-1D-myo-inositol (1-18:0, 2-18:3) [endoplasmic reticulum membrane] | several | - | - | -
1-phosphatidyl-1D-myo-inositol (1-18:0, 2-18:3) transport, ER membrane-vacuolar membrane | 1-phosphatidyl-1D-myo-inositol (1-18:0, 2-18:3) [endoplasmic reticulum membrane] -> 1-phosphatidyl-1D-myo-inositol (1-18:0, 2-18:3) [vacuolar membrane] | several | - | - | -
phosphatidylinositol 3-kinase (1-18:0, 2-18:3), vacuolar membrane | 1-phosphatidyl-1D-myo-inositol (1-18:0, 2-18:3) [vacuolar membrane] + 176821 prot_M7WT20 [cytoplasm] + 321444 prot_M7Y005 [cytoplasm] + ATP [vacuolar membrane] -> 1-phosphatidyl-1D-myo-inositol 3-phosphate (1-18:0, 2-18:3) [vacuolar membrane] + H+ [vacuolar membrane] + ADP [vacuolar membrane] | several | - | RHTO_00351 and RHTO_02082 | -
PI 3-P 5-kinase (1-18:0, 2-18:3), vacuolar membrane | 1-phosphatidyl-1D-myo-inositol 3-phosphate (1-18:0, 2-18:3) [vacuolar membrane] + 0.000952281 prot_M7WIF9 [cytoplasm] + ATP [vacuolar membrane] -> 1-phosphatidyl-1D-myo-inositol 3,5-bisphosphate (1-18:0, 2-18:3) [vacuolar membrane] + H+ [vacuolar membrane] + ADP [vacuolar membrane] | several | - | RHTO_03528 | -
PI 3,5-P2 phosphatase (1-18:0, 2-18:3), vacuolar membrane | 1-phosphatidyl-1D-myo-inositol 3,5-bisphosphate (1-18:0, 2-18:3) [vacuolar membrane] + 3.1697 prot_M7X4J7 [cytoplasm] + H2O [vacuolar membrane] -> 1-phosphatidyl-1D-myo-inositol 3-phosphate (1-18:0, 2-18:3) [vacuolar membrane] + phosphate [vacuolar membrane] | several | - | RHTO_02964 | -
1-phosphatidyl-1D-myo-inositol 3-phosphate (1-18:0, 2-18:3) transport, vacuolar membrane-endoplasmic reticulum membrane | 1-phosphatidyl-1D-myo-inositol 3-phosphate (1-18:0, 2-18:3) [vacuolar membrane] -> 1-phosphatidyl-1D-myo-inositol 3-phosphate (1-18:0, 2-18:3) [endoplasmic reticulum membrane] | several | - | - | -
1-phosphatidyl-1D-myo-inositol 3-phosphate (1-18:0, 2-18:3) transport, vacuolar membrane-endoplasmic reticulum membrane (reversible) | 1-phosphatidyl-1D-myo-inositol 3-phosphate (1-18:0, 2-18:3) [endoplasmic reticulum membrane] -> 1-phosphatidyl-1D-myo-inositol 3-phosphate (1-18:0, 2-18:3) [vacuolar membrane] | several | - | - | -
1-phosphatidyl-1D-myo-inositol 3-phosphate (1-18:0, 2-18:3) transport, vacuolar membrane-Golgi membrane | 1-phosphatidyl-1D-myo-inositol 3-phosphate (1-18:0, 2-18:3) [vacuolar membrane] -> 1-phosphatidyl-1D-myo-inositol 3-phosphate (1-18:0, 2-18:3) [Golgi membrane] | several | - | - | -